One subsystem of PlantSEED_Cre_mdl_imported_SEED_model (Fxe/biomodels), a genome-scale metabolic model of Chlamydomonas reinhardtii: 3 reactions.
The model file names no subsystems; reactions are grouped by the subsystem or pathway that their identifiers have in BiGG, VMH, KEGG or MetaCyc, so a group may be only a fragment of its pathway.

1. RXN-9278, EC 1.14.13.-
   O2 + H+ + Nonaprenyl-4-hydroxybenzoate + NADPH => H2O + NADP + 3,4-dihydroxy-5-all-trans-nonaprenylbenzoate  (mitochondria_0)
   Genes: unknown gene

2. 3-nonaprenyl-4,5-dihydroxybenzoate methyltransferase, EC 2.1.1.114
   S-Adenosyl-L-methionine + 3,4-dihydroxy-5-all-trans-nonaprenylbenzoate <=> S-Adenosyl-homocysteine + H+ + 3-(3,7,11,15,19,23-nonamethyltetracosa-2,6,10,14,18,22-hexaenyl) -4-hydroxy-5-methoxy-benzoic acid  (mitochondria_0)
   Genes: unknown gene

3. RXN-9284, EC 4.1.1.-
   3-(3,7,11,15,19,23-nonamethyltetracosa-2,6,10,14,18,22-hexaenyl) -4-hydroxy-5-methoxy-benzoic acid + H+ => 2-methoxy-6-(all-trans-nonaprenyl)phenol + CO2  (mitochondria_0)
   Genes: unknown gene

Subsystem: ubiquinol-9 biosynthesis (eukaryotic)